Path2Models BMID000000140660: Pantothenate and CoA biosynthesis
Organism: Arcobacter butzleri (strain RM4018)
20 reactions and 30 genes.
The model assigns no subsystems; reactions are grouped by the KEGG pathway of their KEGG reaction, so a group may be only a fragment of its pathway. Arrows are two-way because the pipeline did not curate directions.

- H(+) + 2 pyruvate <-> CO(2) + 2-acetyllactate in the intracellular. pyruvate:pyruvate acetaldehydetransferase (decarboxylating) (EC 2.2.1.6, 4.1.3.18), encoded by ABU_RS05790 or ilvN or ABU_RS10715 or MetaCyc_GHWO_1154_MONOMER or MetaCyc_GHWO_1155_MONOMER or MetaCyc_GHWO_2147_MONOMER. KEGG R00006, R00226.
- H(+) + 2-acetyllactate + NADPH <-> NADP(+) + 2,3-dihydroxy-3-methylbutanoate in the intracellular. 2,3-Dihydroxy-3-methylbutanoate:NADP+ oxidoreductase (isomerizing) (EC 1.1.1.86), encoded by ilvC or MetaCyc_GHWO_236_MONOMER. KEGG R03051, R04439.
- 2,3-dihydroxy-3-methylbutanoate <-> H2O + 3-methyl-2-oxobutanoate in the intracellular. 2,3-Dihydroxy-3-methylbutanoate hydro-lyase (EC 4.2.1.9), encoded by ilvD or MetaCyc_GHWO_2098_MONOMER. KEGG R01209, R04441.
- 3-methyl-2-oxobutanoate + L-glutamate <-> L-valine zwitterion + 2-oxoglutarate in the intracellular. L-Valine:2-oxoglutarate aminotransferase (EC 2.6.1.42, 2.6.1.6), encoded by ABU_RS00595 or MetaCyc_GHWO_118_MONOMER. KEGG R01214.
- (6R)-5,10-methylenetetrahydrofolate + H2O + 3-methyl-2-oxobutanoate <-> (6S)-5,6,7,8-tetrahydrofolate + 2-dehydropantoate in the intracellular. 5,10-Methylenetetrahydrofolate:3-methyl-2-oxobutanoate hydroxymethyltransferase (EC 2.1.2.11), encoded by panB or MetaCyc_GHWO_1773_MONOMER. KEGG R01226.
- H(+) + NADPH + 2-dehydropantoate <-> NADP(+) + (R)-pantoate in the intracellular. (R)-Pantoate:NADP+ 2-oxidoreductase (EC 1.1.1.169), encoded by ABU_RS10680 or MetaCyc_GHWO_2140_MONOMER. KEGG R02472.
- H(+) + diphosphate(3-) + AMP + (R)-pantothenate <-> beta-alanine zwitterion + ATP + (R)-pantoate in the intracellular. (R)-Pantoate:beta-alanine ligase (AMP-forming) (EC 6.3.2.1), encoded by panC or MetaCyc_GHWO_215_MONOMER. KEGG R02473.
- H(+) + L-aspartate(1-) <-> CO(2) + beta-alanine zwitterion in the intracellular. L-aspartate 1-carboxy-lyase (beta-alanine-forming) (EC 4.1.1.11, 4.1.1.15), encoded by panD or MetaCyc_GHWO_427_MONOMER. KEGG R00489.
- H2O + (R)-pantothenate <-> beta-alanine zwitterion + (R)-pantoate in the intracellular. Pantothenate amidohydrolase (EC 3.5.1.22), encoded by panC. KEGG R02474.
- H(+) + N-[(R)-4-phosphonatopantothenoyl]-L-cysteinate <-> CO(2) + D-pantetheine 4'-phosphate in the intracellular. N-[(R)-4'-Phosphopantothenoyl]-L-cysteine carboxy-lyase (EC 4.1.1.36), encoded by coaBC or MetaCyc_GHWO_2201_MONOMER. KEGG R03269.
- H(+) + D-pantetheine 4'-phosphate + ADP <-> pantetheine + ATP in the intracellular. ATP:pantothenate 4'-phosphotransferase (EC 2.7.1.33, 2.7.1.34), encoded by ABU_RS01605. KEGG R02971.
- H(+) + ATP + D-pantetheine 4'-phosphate <-> diphosphate(3-) + 3'-dephospho-CoA(2-) in the intracellular. ATP:pantetheine-4'-phosphate adenylyltransferase (EC 2.7.7.3), encoded by coaD or MetaCyc_GHWO_965_MONOMER. KEGG R03035.
- H(+) + CoA + ADP <-> ATP + 3'-dephospho-CoA(2-) in the intracellular. ATP:dephospho-CoA 3'-phosphotransferase (EC 2.7.1.24), encoded by coaE or MetaCyc_GHWO_143_MONOMER. KEGG R00130.
- H2O + 3'-dephospho-CoA(2-) <-> 2 H(+) + AMP + D-pantetheine 4'-phosphate in the intracellular. Dephospho-CoA nucleotidohydrolase (EC 3.6.1.9), encoded by coaD. KEGG R03036.
- H2O + holo-[acyl-carrier protein] <-> apo-[acyl-carrier protein] + D-pantetheine 4'-phosphate in the intracellular. [Acyl-carrier-protein] 4'-pantetheine-phosphohydrolase (EC 3.1.4.14), no gene assigned. KEGG R01623.
- CoA + apo-[acyl-carrier protein] <-> adenosine 3',5'-bisphosphate + holo-[acyl-carrier protein] in the intracellular. CoA:apo-[acyl-carrier-protein] pantetheinephosphotransferase (EC 2.7.8.-, 2.7.8.7), encoded by acpS or MetaCyc_GHWO_217_MONOMER. KEGG R01625.
- H(+) + diphosphate(3-) + AMP + N-[(R)-4-phosphonatopantothenoyl]-L-cysteinate <-> ATP + (R)-4'-phosphopantothenate + L-cysteine zwitterion in the intracellular. (R)-4'-Phosphopantothenate:L-cysteine ligase (EC 6.3.2.5), encoded by coaBC. KEGG R04230.
- (R)-4'-phosphopantothenate + L-cysteine zwitterion + CTP(3-) <-> H(+) + diphosphate(3-) + CMP + N-[(R)-4-phosphonatopantothenoyl]-L-cysteinate in the intracellular. (R)-4'-Phosphopantothenate:L-cysteine ligase (EC 6.3.2.5), encoded by coaBC or MetaCyc_GHWO_2201_MONOMER. KEGG R04231.
- H(+) + N-[(R)-4-phosphonatopantothenoyl]-L-cysteinate + ADP <-> ATP + N-[(R)-pantothenoyl]-L-cysteinate in the intracellular. ATP:pantothenate 4'-phosphotransferase (EC 2.7.1.33), encoded by ABU_RS01605. KEGG R04391.
- H(+) + (R)-4'-phosphopantothenate + ADP <-> ATP + (R)-pantothenate in the intracellular. ATP:pantothenate 4'-phosphotransferase (EC 2.7.1.33), encoded by ABU_RS01605 or MetaCyc_GHWO_320_MONOMER. KEGG R03018.

Genes: ABU_RS00595, MetaCyc_GHWO_118_MONOMER, ilvD, MetaCyc_GHWO_2098_MONOMER, ABU_RS05790, ilvN, ABU_RS10715, MetaCyc_GHWO_1154_MONOMER, MetaCyc_GHWO_1155_MONOMER, MetaCyc_GHWO_2147_MONOMER, panC, MetaCyc_GHWO_215_MONOMER, panD, MetaCyc_GHWO_427_MONOMER, coaE, MetaCyc_GHWO_143_MONOMER, acpS, MetaCyc_GHWO_217_MONOMER, ABU_RS01605, coaBC, MetaCyc_GHWO_2201_MONOMER, MetaCyc_GHWO_320_MONOMER, ABU_RS10680, MetaCyc_GHWO_2140_MONOMER, panB, MetaCyc_GHWO_1773_MONOMER, ilvC, MetaCyc_GHWO_236_MONOMER, coaD, MetaCyc_GHWO_965_MONOMER